Entner-Doudoroff shunt in an organism or community that the file does not name
Subsystem of YL27 (AGStecher/OMM12-Resource), a genome-scale metabolic model of an organism or community that the file does not name. It holds 3 reactions and 2 genes.

reaction | equation | compartment | EC | gene rule | PMID
2-dehydro-3-deoxy-D-galactonate-6-phosphate D-glyceraldehyde-3-phosphate-lyase (pyruvate-forming) | 2-Dehydro-3-deoxy-D-galactonate 6-phosphate ⇌ Pyruvate + Glyceraldehyde3-phosphate | cytosol | 4.1.2.55, 4.1.2.14 | - | -
2-dehydro-3-deoxy-D-gluconate-6-phosphate D-glyceraldehyde-3-phosphate-lyase | 2-Keto-3-deoxy-6-phosphogluconate ⇌ Pyruvate + Glyceraldehyde3-phosphate | cytosol | 4.1.2.55, 4.1.2.14 | - | -
D-4-Hydroxy-2-oxoglutarate glyoxylate-lyase | (2R)-2-hydroxy-4-oxopentanedioate ⇌ Pyruvate + Glyoxalate | cytosol | 4.1.1.112, 4.1.1.3, 7.2.4.2 | QQR09983_1 and QQR10397_1 | -

Genes: QQR09983_1, QQR10397_1